# Nucleotide metabolism - Bifidobacterium fermentum
KEGG pathway bfk01232
Organism: Bifidobacterium fermentum (Prokaryotes > Bacteria > Actinomycetota > Bifidobacterium)
Derived from the reference map by orthology, which does not show that the pathway is active here.
Class: Pathway map

Guanine ribonucleotide biosynthesis, IMP => GDP,GTP (module M00050, partly present)
1. IMP => Xanthosine 5'-phosphate. IMP + NAD+ + H2O <=> Xanthosine 5'-phosphate + NADH + H+ (R01130, EC 1.1.1.205). Catalysed by IMP dehydrogenase: QN062_01765, guaB (QN062_09360).
2. Xanthosine 5'-phosphate => GMP. ATP + Xanthosine 5'-phosphate + Ammonia <=> AMP + Diphosphate + GMP (R01230, EC 6.3.5.2). Catalysed by GMP synthase (glutamine-hydrolysing): guaA (QN062_02460). Alternatively: ATP + Xanthosine 5'-phosphate + L-Glutamine + H2O <=> AMP + Diphosphate + GMP + L-Glutamate (R01231, EC 6.3.5.2). Catalysed by GMP synthase (glutamine-hydrolysing): guaA.
3. GMP <=> GDP. ATP + GMP <=> ADP + GDP (R00332, EC 2.7.4.8). Catalysed by guanylate kinase: gmk (QN062_00135).
4. GDP <=> GTP. Reaction R00330. No gene is listed for this step.

Deoxyribonucleotide biosynthesis, ADP/GDP/CDP/UDP => dATP/dGTP/dCTP/dUTP (module M00053, partly present)
1. ADP => dADP. dADP + Thioredoxin disulfide + H2O <=> Thioredoxin + ADP (R02017, EC 1.17.4.1). Catalysed by ribonucleoside-diphosphate reductase alpha chain: nrdE (QN062_03785); ribonucleoside-diphosphate reductase beta chain: nrdF (QN062_03780).
2. dADP <=> dATP. Reaction R01137. No gene is listed for this step.
3. New starting compound: GDP => dGDP. dGDP + Thioredoxin disulfide + H2O <=> GDP + Thioredoxin (R02019, EC 1.17.4.1). Catalysed by ribonucleoside-diphosphate reductase alpha chain: nrdE; ribonucleoside-diphosphate reductase beta chain: nrdF.
4. dGDP <=> dGTP. Reaction R01857. No gene is listed for this step.
5. New starting compound: CDP => dCDP. dCDP + Thioredoxin disulfide + H2O <=> Thioredoxin + CDP (R02024, EC 1.17.4.1). Catalysed by ribonucleoside-diphosphate reductase alpha chain: nrdE; ribonucleoside-diphosphate reductase beta chain: nrdF.
6. dCDP <=> dCTP. Reaction R02326. No gene is listed for this step.
7. New starting compound: UDP <=> dUDP. dUDP + Thioredoxin disulfide + H2O <=> Thioredoxin + UDP (R02018, EC 1.17.4.1). Catalysed by ribonucleoside-diphosphate reductase alpha chain: nrdE; ribonucleoside-diphosphate reductase beta chain: nrdF.
8. dUDP <=> dUTP. Reaction R02331. No gene is listed for this step.

Adenine ribonucleotide degradation, AMP => Urate (module M00958, partly present)
1. AMP => IMP. Reaction R00181. No gene is listed for this step.
2. IMP => Inosine. IMP + H2O <=> Inosine + Orthophosphate (R01126, EC 3.1.3.5). Catalysed by 5'-nucleotidase: QN062_00595.
3. From the substrate of step 1: AMP => Adenosine. AMP + H2O <=> Adenosine + Orthophosphate (R00183, EC 3.1.3.5). Catalysed by 5'-nucleotidase: QN062_00595.
4. Adenosine => Inosine. Adenosine + H2O <=> Inosine + Ammonia (R01560, EC 3.5.4.4). Catalysed by purine-nucleoside/S-methyl-5'-thioadenosine phosphorylase / adenosine deaminase: QN062_04975.
5. Inosine <=> Hypoxanthine. Inosine + Orthophosphate <=> Hypoxanthine + alpha-D-Ribose 1-phosphate (R01863, EC 2.4.2.1). Catalysed by purine-nucleoside/S-methyl-5'-thioadenosine phosphorylase / adenosine deaminase: QN062_04975.
6. Hypoxanthine => Xanthine. Reaction R01768 or R01769. No gene is listed for this step.
7. Xanthine => Urate. Reaction R02103 or R02107. No gene is listed for this step.

Adenine ribonucleotide biosynthesis, IMP => ADP,ATP (module M00049, partly present)
1. IMP => N6-(1,2-Dicarboxyethyl)-AMP. GTP + IMP + L-Aspartate <=> GDP + Orthophosphate + N6-(1,2-Dicarboxyethyl)-AMP (R01135, EC 6.3.4.4). Catalysed by adenylosuccinate synthase: QN062_07055.
2. N6-(1,2-Dicarboxyethyl)-AMP => AMP. N6-(1,2-Dicarboxyethyl)-AMP <=> Fumarate + AMP (R01083, EC 4.3.2.2). Catalysed by adenylosuccinate lyase: purB (QN062_03025).
3. AMP <=> ADP. ATP + AMP <=> 2 ADP (R00127, EC 2.7.4.3). Catalysed by adenylate kinase: QN062_08290.
4. ADP <=> ATP. Reaction R00331. No gene is listed for this step.

Pyrimidine ribonucleotide biosynthesis, UMP => UDP/UTP,CDP/CTP (module M00052, partly present)
1. UMP <=> UDP. ATP + UMP <=> ADP + UDP (R00158, EC 2.7.4.22). Catalysed by uridylate kinase: pyrH (QN062_01735).
2. UDP <=> UTP. Reaction R00156. No gene is listed for this step.
3. UTP => CTP. ATP + UTP + Ammonia <=> ADP + Orthophosphate + CTP (R00571, EC 6.3.4.2). Catalysed by CTP synthase: QN062_02390. Alternatively: ATP + UTP + L-Glutamine + H2O <=> ADP + Orthophosphate + CTP + L-Glutamate (R00573, EC 6.3.4.2). Catalysed by CTP synthase: QN062_02390.
4. CTP <=> CDP. Reaction R00570. No gene is listed for this step.

Pyrimidine deoxyribonucleotide biosynthesis, UDP => dTTP (module M00938, partly present)
1. UDP <=> dUDP. Reaction R02018 (nrdE, nrdF), as in step 7 of module M00053.
2. dUDP <=> dUTP. Reaction R02331. No gene is listed for this step.
3. dUTP => dUMP. dUTP + H2O <=> dUMP + Diphosphate (R02100, EC 3.6.1.23). Catalysed by dUTP diphosphatase: dut (QN062_01350).
4. dUMP => dTMP. dUMP + 5,10-Methylenetetrahydrofolate <=> Dihydrofolate + dTMP (R02101, EC 2.1.1.45). Catalysed by thymidylate synthase: QN062_08535.
5. dTMP => dTDP. Reaction R02094. No gene is listed for this step.
6. dTDP <=> dTTP. Reaction R02093. No gene is listed for this step.

Guanine ribonucleotide degradation, GMP => Urate (module M00959, partly present)
1. GMP => Guanosine. GMP + H2O <=> Guanosine + Orthophosphate (R01227, EC 3.1.3.5). Catalysed by 5'-nucleotidase: QN062_00595.
2. Guanosine <=> Guanine. Guanosine + Orthophosphate <=> Guanine + alpha-D-Ribose 1-phosphate (R02147, EC 2.4.2.1). Catalysed by purine-nucleoside/S-methyl-5'-thioadenosine phosphorylase / adenosine deaminase: QN062_04975.
3. Guanine => Xanthine. Reaction R01676. No gene is listed for this step.
4. Xanthine => Urate. Reaction R02103 or R02107. No gene is listed for this step.

Further reactions
- Adenine <=> AMP. AMP + Diphosphate <=> Adenine + 5-Phospho-alpha-D-ribose 1-diphosphate (R00190, EC 2.4.2.7). Catalysed by adenine phosphoribosyltransferase: QN062_02565.
- Adenine => Hypoxanthine. Adenine + H2O <=> Hypoxanthine + Ammonia (R01244, EC 3.5.4.2). Catalysed by adenine deaminase: QN062_05025.
- Hypoxanthine => IMP. IMP + Diphosphate <=> Hypoxanthine + 5-Phospho-alpha-D-ribose 1-diphosphate (R01132, EC 2.4.2.8). Catalysed by hypoxanthine phosphoribosyltransferase: hpt (QN062_09240).
- dGTP => Deoxyguanosine. dGTP + H2O <=> Deoxyguanosine + Triphosphate (R01856, EC 3.1.5.1). Catalysed by dGTPase: QN062_09645.
- dGMP => Deoxyguanosine. dGMP + H2O <=> Deoxyguanosine + Orthophosphate (R01968, EC 3.1.3.5). Catalysed by 5'-nucleotidase: QN062_00595.
- Guanine => GMP. GMP + Diphosphate <=> Guanine + 5-Phospho-alpha-D-ribose 1-diphosphate (R01229, EC 2.4.2.8). Catalysed by hypoxanthine phosphoribosyltransferase: hpt.
- dGMP <=> dGDP. ATP + dGMP <=> ADP + dGDP (R02090, EC 2.7.4.8). Catalysed by guanylate kinase: gmk.
- Uracil => UMP. UMP + Diphosphate <=> Uracil + 5-Phospho-alpha-D-ribose 1-diphosphate (R00966, EC 2.4.2.9). Catalysed by uracil phosphoribosyltransferase: upp (QN062_07590).
- UMP => Uridine. UMP + H2O <=> Uridine + Orthophosphate (R00963, EC 3.1.3.5). Catalysed by 5'-nucleotidase: QN062_00595.
- Uridine => Uracil. Uridine + H2O <=> Uracil + D-Ribose (R01080, EC 3.2.2.3). Catalysed by inosine/uridine nucleosidase: QN062_04685.
- CMP => Cytidine. CMP + H2O <=> Cytidine + Orthophosphate (R00511, EC 3.1.3.5). Catalysed by 5'-nucleotidase: QN062_00595.
- dUMP => Deoxyuridine. dUMP + H2O <=> Deoxyuridine + Orthophosphate (R02102, EC 3.1.3.5). Catalysed by 5'-nucleotidase: QN062_00595.
- dCMP => Deoxycytidine. dCMP + H2O <=> Deoxycytidine + Orthophosphate (R01664, EC 3.1.3.5). Catalysed by 5'-nucleotidase: QN062_00595.
- dCTP => dUTP. dCTP + H2O <=> dUTP + Ammonia (R02325, EC 3.5.4.13). Catalysed by dCTP deaminase: dcd (QN062_06550).
- dTMP => Thymidine. dTMP + H2O <=> Thymidine + Orthophosphate (R01569, EC 3.1.3.5). Catalysed by 5'-nucleotidase: QN062_00595.
- dTTP => dTMP. dTTP + H2O <=> dTMP + Diphosphate (R11323, EC 3.6.1.-). Catalysed by nucleoside triphosphate pyrophosphatase: QN062_04330.
- Inosine => Hypoxanthine. Inosine + H2O <=> Hypoxanthine + D-Ribose (R01770, EC 3.2.2.2). Catalysed by inosine/uridine nucleosidase: QN062_04685.
- Adenosine <=> Adenine. Adenosine + Orthophosphate <=> Adenine + alpha-D-Ribose 1-phosphate (R01561, EC 2.4.2.1). Catalysed by purine-nucleoside/S-methyl-5'-thioadenosine phosphorylase / adenosine deaminase: QN062_04975.
- Xanthine => Xanthosine 5'-phosphate. Xanthosine 5'-phosphate + Diphosphate <=> Xanthine + 5-Phospho-alpha-D-ribose 1-diphosphate (R02142, EC 2.4.2.8). Catalysed by hypoxanthine phosphoribosyltransferase: hpt.
- Xanthosine 5'-phosphate => Xanthosine. Xanthosine 5'-phosphate + H2O <=> Xanthosine + Orthophosphate (R02719, EC 3.1.3.5). Catalysed by 5'-nucleotidase: QN062_00595.
- ATP => dATP. ATP + Formate <=> dATP + CO2 + H2O (R11634, EC 1.1.98.6). Catalysed by ribonucleoside-triphosphate reductase (formate): nrdD (QN062_05200).
- GTP => dGTP. GTP + Formate <=> dGTP + CO2 + H2O (R11633, EC 1.1.98.6). Catalysed by ribonucleoside-triphosphate reductase (formate): nrdD.
- UTP => UMP. UTP + H2O <=> UMP + Diphosphate (R00662, EC 3.6.1.-). Catalysed by nucleoside triphosphate pyrophosphatase: QN062_04330.
- UTP => dUTP. UTP + Formate <=> dUTP + CO2 + H2O (R11635, EC 1.1.98.6). Catalysed by ribonucleoside-triphosphate reductase (formate): nrdD.
- CTP => CMP. CTP + H2O <=> CMP + Diphosphate (R00515, EC 3.6.1.-). Catalysed by nucleoside triphosphate pyrophosphatase: QN062_04330.
- CTP => dCTP. CTP + Formate <=> dCTP + CO2 + H2O (R11636, EC 1.1.98.6). Catalysed by ribonucleoside-triphosphate reductase (formate): nrdD.
- XTP => Xanthosine 5'-phosphate. XTP + H2O <=> Xanthosine 5'-phosphate + Diphosphate (R02720, EC 3.6.1.66). Catalysed by XTP/dITP diphosphohydrolase: QN062_07975.
- dITP => 2'-Deoxyinosine 5'-phosphate. dITP + H2O <=> 2'-Deoxyinosine 5'-phosphate + Diphosphate (R03531, EC 3.6.1.66). Catalysed by XTP/dITP diphosphohydrolase: QN062_07975.
- 2'-Deoxyinosine 5'-phosphate => Deoxyinosine. 2'-Deoxyinosine 5'-phosphate + H2O <=> Deoxyinosine + Orthophosphate (R12958, EC 3.1.3.5). Catalysed by 5'-nucleotidase: QN062_00595.
- dAMP <=> dADP. ATP + dAMP <=> ADP + dADP (R01547, EC 2.7.4.3). Catalysed by adenylate kinase: QN062_08290.
- dAMP => Deoxyadenosine. dAMP + H2O <=> Deoxyadenosine + Orthophosphate (R02088, EC 3.1.3.5). Catalysed by 5'-nucleotidase: QN062_00595.
